Cysteine Metabolism in Escherichia coli (genome 562.48225)
Subsystem of BiGGr 562_48225, a genome-scale metabolic model of Escherichia coli (genome 562.48225). It holds 12 reactions and 20 genes.
The model file names no subsystems; reactions are grouped by the subsystem or pathway that their identifiers have in BiGG, VMH, KEGG or MetaCyc, so a group may be only a fragment of its pathway.

1. Sulfate adenyltransferase, EC 2.7.7.4
   ATP(4-) + GTP(4-) + H2O + sulfate => 5'-adenylyl sulfate(2-) + GDP(3-) + phosphate + diphosphate(3-)  (cytosol)
   Genes: AOFEPFPN_01083 and AOFEPFPN_01084

2. adenylyl-sulfate kinase, EC 2.7.1.25
   5'-adenylyl sulfate(2-) + ATP(4-) => ADP(3-) + hydron + 3'-phosphonato-5'-adenylyl sulfate(4-)  (cytosol)
   Genes: AOFEPFPN_01085
   Rhea 24152

3. sulfite reductase (NADPH2), EC 1.8.1.2
   5 hydron + 3 NADPH(4-) + sulfite => 3 H2O + hydrogen sulfide + 3 NADP(3-)  (cytosol)
   Genes: AOFEPFPN_01077 and AOFEPFPN_01078

4. cysteine synthase, EC 2.5.1.47, 2.5.1.65
   O-acetyl-L-serine + hydrogen sulfide => acetate + L-cysteine zwitterion + hydron  (cytosol)
   Genes: AOFEPFPN_01412 or AOFEPFPN_01418
   Rhea 14829

5. Cysteine Desulfhydrase, EC 4.4.1.1, 4.4.1.28, 4.4.1.8
   L-cysteine zwitterion + H2O => hydrogen sulfide + ammonium + pyruvate  (cytosol)
   Genes: AOFEPFPN_00715 or AOFEPFPN_05144
   Rhea 24931

6. cysteine transaminase irreversible, EC 2.6.1.1, 2.6.1.3
   2-oxoglutarate(2-) + L-cysteine zwitterion => L-glutamate(1-) + 3-mercaptopyruvate  (cytosol)
   Genes: AOFEPFPN_03188
   Rhea 17441

7. 3-mercaptopyruvate sulfurtransferase, EC 2.8.1.2
   hydrogen cyanide + 3-mercaptopyruvate => hydron + pyruvate + thiocyanate  (cytosol)
   Genes: AOFEPFPN_01329

8. L-cysteine sulfinic acid desulfurase, EC 4.1.1.12, 4.4.1.1
   3-sulfinato-L-alaninate(2-) + 2 hydron => L-alanine + sulfur dioxide  (cytosol)
   Genes: AOFEPFPN_01028 or AOFEPFPN_02435

9. serine O-acetyltransferase, EC 2.3.1.30
   acetyl-CoA(4-) + L-serine <=> O-acetyl-L-serine + coenzyme A(4-)  (cytosol)
   Genes: AOFEPFPN_00103
   Rhea 24560

10. 3',5'-bisphosphate nucleotidase, EC 3.1.3.7, 3.1.3.97
   H2O + adenosine 3',5'-bismonophosphate(4-) => adenosine 5'-monophosphate(2-) + phosphate  (cytosol)
   Genes: AOFEPFPN_04451
   Rhea 10040

11. alanyl aminopeptidase (cys-gly), EC 3.4.11.1, 3.4.11.2, 3.4.11.23
   L-cysteinylglycine zwitterion + H2O => L-cysteine zwitterion + glycine  (cytosol)
   Genes: AOFEPFPN_03184 or AOFEPFPN_04410 or AOFEPFPN_01327 or AOFEPFPN_03927
   Rhea 28783

12. D-cysteine desulfhydrase, EC 4.4.1.15
   D-cysteine zwitterion + H2O => hydrogen sulfide + ammonium + pyruvate  (cytosol)
   Genes: AOFEPFPN_02076
   Rhea 11268

Genes: AOFEPFPN_00715, AOFEPFPN_05144, AOFEPFPN_01083, AOFEPFPN_01084, AOFEPFPN_00103, AOFEPFPN_01412, AOFEPFPN_01418, AOFEPFPN_04451, AOFEPFPN_01077, AOFEPFPN_01078, AOFEPFPN_01085, AOFEPFPN_01329, AOFEPFPN_03184, AOFEPFPN_04410, AOFEPFPN_01327, AOFEPFPN_03927, AOFEPFPN_01028, AOFEPFPN_02435, AOFEPFPN_02076, AOFEPFPN_03188